Reactions with no subsystem in Gardnerella vaginalis
Subsystem of 2702.477 (emmamglass/Gardnerella-Interactions), a genome-scale metabolic model of Gardnerella vaginalis. It holds 107 reactions and 31 genes.
Gene identifiers with a prefix, such as gva:HMPREF0424_1119, appear to be sequence matches in KEGG and can belong to other species.

1. dTDPglucose 4-epimerase (rxn32605_c), EC 5.1.3.2
   dTDPglucose <=> dTDP-galactose  (cytosol)
   Genes: gva:HMPREF0424_1119 or con:TQ29_09885 or gvg:HMPREF0421_21174

2. ATP:adenylylsulfate 3'-phosphotransferase (rxn03372_c), EC 2.7.1.25
   Adenylylselenate + ATP <=> 3'-Phosphoadenylylselenate + ADP + H+  (cytosol)
   Genes: pcay:FRD00_13355 or pmob:HG718_01310 or abq:ABAZ39_06030 or azt:TSH58p_03810

3. rxn11637 (rxn11637_c)
   NADPH + 3'-Phosphoadenylylselenate <=> NADP + Adenosine 3-5-bisphosphate + H+ + Selenite  (cytosol)

4. 3'(2'),5'-BISPHOSPHATE-NUCLEOTIDASE-RXN (rxn32810_c), EC 3.1.3.7
   H2O + Adenosine 3-5-bisphosphate => Phosphate + AMP  (cytosol)
   Genes: gva:HMPREF0424_0442

5. Hydrogen selenide:NADP+ oxidoreductase (rxn06418_c), EC 1.8.1.2
   3 H2O + 3 NADPH + Selenide <=> 3 NADP + 10 H+ + Selenite  (cytosol)

6. biotin carboxylase (rxn34708_c), EC 6.3.4.14
   Holo-[carboxylase] + ATP + H2CO3 <=> Carboxybiotin-carboxyl-carrier protein + ADP + Phosphate + H+  (cytosol)
   Genes: gvh:HMPREF9231_0303

7. Fructokinase (rxn33497_c), EC 2.7.1.1, 2.7.1.4
   ATP + D-Fructose <=> D-fructose-6-phosphate + ADP + H+  (cytosol)
   Genes: gvh:HMPREF9231_0350 or gva:HMPREF0424_0462

8. UTP:D-fructose-6-phosphate 1-phosphotransferase (rxn00556_c), EC 2.7.1.11
   UTP + D-fructose-6-phosphate <=> UDP + H+ + D-fructose-1,6-bisphosphate  (cytosol)

9. 2-dehydro-L-idonate:NADP+ 5-oxidoreductase (rxn15833_c), EC 1.1.1.274
   2-Dehydro-D-galactonate + NADP <=> 2,5-diketo-D-gluconate + NADPH + H+  (cytosol)
   Genes: gvg:HMPREF0421_20375

10. Cyanoglycoside glucohydrolase (rxn32425_c), EC 3.2.1.21
   Cyanoglycoside + H2O <=> Cyanohydrin + D-Glucose  (cytosol)
   Genes: now:GBF35_11770

11. B-Galactosidase (rxn29965_c), EC 3.2.1.108, 3.2.1.23
   D-Glucose + Galactose => LACT + H2O  (cytosol)
   Genes: alus:STSP2_02529 or gvg:HMPREF0421_21247 or gvh:HMPREF9231_1385

12. Pled (rxn26310_c), EC 2.7.7.65
   2 GTP <=> cdiGMP + 2 PPi + 2 H+  (cytosol)
   Genes: bmx:BMS_2753 or pcay:FRD00_28285

13. CTP:tRNA cytidylyltransferase (rxn16221_c), EC 2.7.7.72
   CTP + tRNA with a 3' cytidine <=> tRNA with a 3' CC + PPi + H+  (cytosol)
   Genes: chu:CHU_2535

14. ATP:tRNA adenylyltransferase (rxn16223_c), EC 2.7.7.72
   tRNA with a 3' CC + ATP <=> tRNA with a 3' CCA end + PPi + H+  (cytosol)
   Genes: chu:CHU_2535

15. Glucose 6-Phosphate Dehydrogenase (G6P-A) (rxn35355_c), EC 1.1.1.49
   NADP + 6-O-phosphonato-alpha-D-glucopyranose <=> NADPH + H+ + 6-phospho-D-glucono-1-5-lactone  (cytosol)
   Genes: gvg:HMPREF0421_21326 or gvh:HMPREF9231_0195

16. Se-Adenosylselenohomocysteine hydrolase (rxn03378_c), EC 3.3.1.1
   Se-Adenosylselenohomocysteine + H2O <=> Selenohomocysteine + Adenosine  (cytosol)
   Genes: gvh:HMPREF9231_1173

17. N-Acetylmuramoyl-Ala amidohydrolase (rxn02875_c), EC 3.5.1.28
   N-Acetylmuramoyl-Ala + H2O <=> N-Acetyl-D-muramoate + L-Alanine  (cytosol)
   Genes: lagl:BEN83_03485 or aur:HMPREF9243_1865 or aft:BBF96_05200

18. aminopeptidase (ala-leu) (rxn30240_c)
   L-ala-L-leu + H2O <=> L-Alanine + L-Leucine  (cytosol)

19. aminopeptidase (ala-his) (rxn30239_c)
   L-ala-L-his + H2O <=> L-Histidine + L-Alanine  (cytosol)

20. aminopeptidase (ala-gln) (rxn30241_c)
   L-ala-L-gln + H2O <=> L-Alanine + L-Glutamine  (cytosol)

21. Ornithine Ketoacid Aminotransferase (rxn38907_c), EC 2.6.1.13
   Pyruvate + Ornithine <=> L-Alanine + L-Glutamate5-semialdehyde  (cytosol)

22. Protein biosynthesis (protein_rxn)
   0.5 L-Alanine + 0.25 L-Arginine + 0.5 L-Asparagine + 0.5 L-Aspartate + 0.05 L-Cysteine + 0.25 L-Glutamine + 0.5 L-Glutamate + 0.5 Glycine + 0.05 L-Histidine + 0.5 L-Isoleucine + 0.5 L-Leucine + 0.5 L-Lysine + 0.25 L-Methionine + 0.5 L-Phenylalanine + 0.25 L-Proline + 0.5 L-Serine + 0.5 L-Threonine + 0.05 L-Tryptophan + 0.25 L-Tyrosine + 0.5 L-Valine + H2O + 20 ATP => Protein biosynthesis + 20 ADP + 20 Phosphate  (cytosol)

23. Biomass Reaction (biomass_GmPos)
   0.4 Protein biosynthesis + 0.15 RNA transcription + 0.05 DNA replication + 0.05 Lipid + 0.2 Cell Wall polymer + 0.2 Cofactor Pool + 20 H2O + 20 ATP => Biomass + 20 ADP + 20 Phosphate  (cytosol)

24. aminopeptidase (met-ala) (rxn30247_c)
   L-met-L-ala + H2O <=> L-Alanine + L-Methionine  (cytosol)

25. aminopeptidase (gly-gln) (rxn30246_c)
   gly-L-gln + H2O <=> Glycine + L-Glutamine  (cytosol)

26. Glycodeoxycholate amidohydrolase (rxn03094_c), EC 3.5.1.24
   Glycodeoxycholate + H2O <=> Deoxycholate + Glycine  (cytosol)
   Genes: metg:HT051_02635

27. aldehyde dehydrogenase (aminoacetaldehyde, NAD) (rxn05735_c)
   Aminoacetaldehyde + H2O + NAD <=> NADH + Glycine + 2 H+  (cytosol)

28. Taurodeoxycholate amidohydrolase (rxn03095_c), EC 3.5.1.24
   Taurodeoxycholate + H2O <=> Taurine + Deoxycholate  (cytosol)
   Genes: metg:HT051_02635

29. O3-Acetyl-L-serine acetate-lyase (adding hydrogen sulfide) (rxn33241_c), EC 2.5.1.47, 2.5.1.49
   H2S2O3 + O-Acetyl-L-serine + trdrd <=> Acetate + Sulfite + H+ + L-Cysteine + trdox  (cytosol)
   Genes: pfla:Pflav_073950

30. Hydrogen Sulfide Nadp Oxidoreductase (rxn31408_c)
   3 H2O + NADP + H2S <=> NADPH + 5 H+ + Sulfite  (cytosol)

31. biotin synthase (ala-L producing) (rxn10089_c)
   Dethiobiotin + L-Cysteine => L-Alanine + 2 H+ + BIOT  (cytosol)

32. Cofactor Pool (cofactor_rxn)
   0.005 Folate + 0.005 Nicotinamide + 0.005 Mn2+ + 0.005 K+ + 0.005 BIOT + 0.005 PAN + 0.005 Pyridoxol + 0.005 ABEE + 0.005 Riboflavin + 0.005 Thiamin + 0.005 Co2+ + 0.005 Mg + 0.005 Na+ + 0.005 Ca2+ + 0.005 Fe2+ + 0.005 Cl- + 0.005 Acetyl-CoA + 0.0005 CoA + 0.0005 FAD + 0.005 NAD + 0.005 NADH + 0.005 NADP + 0.005 NADPH + 0.005 ATP + 0.005 ADP + 0.5 Phosphate + 0.005 PPi + 0.005 GTP + 0.005 GDP => Cofactor Pool  (cytosol)

33. Os03g0599800 protein (rxn21936_c), EC 5.4.99.30
   UDP-L-arabinofuranose <=> UDP-L-arabinose  (cytosol)
   Genes: lacy:A4V08_23345 or gvg:HMPREF0421_20414

34. Monocarboxylic acid amide amidohydrolase (rxn06522_c), EC 3.5.1.4
   Monocarboxylic acid amide + H2O <=> Carboxylic acid + NH3  (cytosol)
   Genes: lagg:B0E33_10030

35. (S)-2-Aceto-2-hydroxybutanoate pyruvate-lyase (carboxylating) (rxn31792_c), EC 2.2.1.6
   2-Oxobutyrate + 2-Hydroxyethyl-ThPP <=> 2-Aceto-2-hydroxybutanoate + TPP  (cytosol)
   Genes: gva:HMPREF0424_1043

36. (S)-2-Acetolactate pyruvate-lyase (carboxylating) (rxn34626_c), EC 2.2.1.6
   2-Hydroxyethyl-ThPP + Pyruvate <=> (2S)-2-hydroxy-2-methyl-3-oxobutanoate + TPP  (cytosol)
   Genes: gva:HMPREF0424_1043

37. 2-Acetolactate pyruvate-lyase (carboxylating) (rxn33391_c), EC 2.2.1.6
   Pyruvate + 2-Hydroxyethyl-ThPP <=> TPP + ALCTT  (cytosol)
   Genes: gva:HMPREF0424_1043

38. rxn44514_c
   (2R)-2,3-dihydroxy-3-methylbutanoate + NAD(P)+ <=> H+ + (2S)-2-hydroxy-2-methyl-3-oxobutanoate + NADH-P-OR-NOP  (cytosol)

39. Nitric Oxide,Nad(P)H:Oxygen Oxidoreductase (rxn20769_c), EC 1.14.12.17
   2 NO + NADH-P-OR-NOP + 2 O2 <=> 2 Nitrate + NAD(P)+ + H+  (cytosol)

40. Nitrite:Nitrite Oxidoreductase (rxn16597_c), EC 1.7.6.1
   3 Nitrite <=> H2O + H+ + Nitrate + 2 NO  (cytosol)

41. rxn40643_c, EC 1.14.14.47
   2 L-Arginine + 3 Reduced-flavodoxins + 4 O2 + 4 H+ <=> 3 Oxidized-flavodoxins + 4 H2O + 2 Citrulline + 2 NO  (cytosol)

42. 4-Hydroxybenzoate 3-Monooxygenase [Nad(P)H] (rxn17079_c), EC 1.14.13.33
   O2 + H+ + 4-Hydroxybenzoate + NADH-P-OR-NOP <=> H2O + Protocatechuate + NAD(P)+  (cytosol)

43. Vanillin: NAD oxidoreductase (34dhbald) (rxn12681_c), EC 1.2.1.67
   H2O + NAD + Protocatechualdehyde <=> Protocatechuate + NADH + 2 H+  (cytosol)

44. phosphatidylglycerol phosphate phosphatase (n-C14:0) (rxn09102_c), EC 3.1.3.27
   Phosphatidylglycerophosphate ditetradecanoyl + H2O <=> Phosphatidylglycerol ditetradecanoyl + Phosphate + H+  (cytosol)

45. Phospholipase A1 (phosphatidylglycerol, n-C14:0) (periplasm) (rxn09138_c), EC 3.1.1.32
   H2O + Phosphatidylglycerol ditetradecanoyl <=> H+ + Myristic acid + 2-Acyl-sn-glycero-3-phosphoglycerol tetradecanoyl  (cytosol)

46. Lysophospholipase L2 (2-acylglycerophosphoglycerol, n-C14:0) (rxn08846_c), EC 3.1.1.5
   2-Acyl-sn-glycero-3-phosphoglycerol tetradecanoyl + H2O <=> Myristic acid + H+ + Glycerophosphoglycerol  (cytosol)

47. Lysophospholipase L1 (2-acylglycerophosphoglycerol, n-C18:0) (periplasm) (rxn08815_c), EC 3.1.1.5
   1-Acyl-sn-glycero-3-phosphoglycerol octadecanoyl + H2O <=> ocdca + H+ + Glycerophosphoglycerol  (cytosol)

48. Phospholipase A2 (phosphatidylglycerol, n-C18:0) (periplasm) (rxn09163_c), EC 3.1.1.4
   H2O + Phosphatidylglycerol dioctadecanoyl <=> H+ + ocdca + 1-Acyl-sn-glycero-3-phosphoglycerol octadecanoyl  (cytosol)

49. Lysophospholipase L2 (2-acylglycerophosphoglycerol, n-C16:0) (rxn08848_c), EC 3.1.1.5
   H2O + 2-Acyl-sn-glycero-3-phosphoglycerol hexadecanoyl <=> H+ + Palmitate + Glycerophosphoglycerol  (cytosol)

50. Phospholipase A1 (phosphatidylglycerol, n-C16:0) (periplasm) (rxn09140_c), EC 3.1.1.32
   Phosphatidylglycerol dihexadecanoyl + H2O <=> 2-Acyl-sn-glycero-3-phosphoglycerol hexadecanoyl + H+ + Palmitate  (cytosol)

51. Myristate-[Acyl-Carrier-Protein] Ligase (rxn08014_c), EC 6.2.1.20
   ATP + Myristic acid + ACP <=> PPi + AMP + H+ + Myristoyl-ACP  (cytosol)

52. glycerol-3-phosphate acyltransferase (C14:0) (rxn08547_c), EC 2.3.1.15
   Glycerol-3-phosphate + Myristoyl-ACP <=> 1-tetradecanoyl-sn-glycerol 3-phosphate + ACP  (cytosol)

53. acyl-[acyl-carrier-protein] synthetase  (n-C8:0) (rxn08022_c), EC 6.2.1.20, 6.2.1.47
   octanoate + ATP + ACP <=> PPi + AMP + H+ + Octanoyl-ACP  (cytosol)

54. 1-tetradecanoyl-sn-glycerol 3-phosphate O-acyltransferase (n-C14:0) (rxn08084_c), EC 2.3.1.51
   1-tetradecanoyl-sn-glycerol 3-phosphate + H+ + Myristoyl-ACP <=> 1,2-ditetradecanoyl-sn-glycerol 3-phosphate + ACP  (cytosol)

55. diacylglycerol kinase (n-C14:0) (rxn08295_c), EC 2.7.1.107
   ATP + 1,2-Diacyl-sn-glycerol ditetradecanoyl <=> 1,2-ditetradecanoyl-sn-glycerol 3-phosphate + ADP  (cytosol)

56. Glycerol-3-Phosphate: Acyl-Coa Acyltransferase (16:0) (rxn10202_c), EC 2.3.1.15
   H+ + Glycerol-3-phosphate + Palmitoyl-CoA <=> 1-hexadecanoyl-sn-glycerol 3-phosphate + CoA  (cytosol)

57. palmitoyl-1-acylglycerol-3-phosphate O-acyltransferase (rxn10211_c), EC 2.3.1.51
   Palmitoyl-CoA + 1-hexadecanoyl-sn-glycerol 3-phosphate <=> 1,2-dihexadecanoyl-sn-glycerol 3-phosphate + CoA  (cytosol)

58. diacylglycerol kinase (n-C16:0) (rxn34879_c), EC 2.7.1.107
   1,2-Diacyl-sn-glycerol dihexadecanoyl + ATP <=> ADP + 1,2-dihexadecanoyl-sn-glycerol 3-phosphate  (cytosol)

59. myristoyl-UDP-glucosyltransferase (monoglucosyl) (rxn10281_c)
   1,2-Diacyl-sn-glycerol ditetradecanoyl + UDP-glucose <=> Monoglucosyl-1,2 dimyristoylglycerol + UDP  (cytosol)

60. myristoyl-UDP-glucosyltransferase (diglucosyl) (rxn10272_c)
   UDP-glucose + Monoglucosyl-1,2 dimyristoylglycerol <=> Diglucosyl-1,2 dimyristoylglycerol + UDP  (cytosol)

61. Lipid composition (lipid_rxn)
   0.005 Phosphatidylglycerol dioctadecanoyl + 0.005 Phosphatidylglycerophosphate ditetradecanoyl + 0.005 Phosphatidylglycerophosphate dihexadecanoyl + 0.005 Diglucosyl-1,2 dipalmitoylglycerol + 0.005 Diglucosyl-1,2 dimyristoylglycerol + 0.005 Monoglucosyl-1,2 dipalmitoylglycerol + 0.005 Monoglucosyl-1,2 dimyristoylglycerol => Lipid  (cytosol)

62. Decaprenyl diphosphate synthase (rxn39069_c)
   Farnesyldiphosphate + 7 Isopentenyldiphosphate <=> 7 PPi + 7 H+ + (E,E,E,E,E,E,E,Z,Z) Decaprenyl diphosphate  (cytosol)

63. undecaprenyl-diphosphate synthase (rxn30323_c)
   (E,E,E,E,E,E,E,Z,Z) Decaprenyl diphosphate + Isopentenyldiphosphate <=> PPi + H+ + Bactoprenyl diphosphate  (cytosol)

64. protoporphyrinogen oxidase anaerobic (rxn13893_c)
   ProtoporphyrinogenIX <=> Protoporphyrin + 6 H+  (cytosol)

65. Protoporphyrinogen oxidase (rxn28460_c), EC 1.3.3.4
   3 O2 + 6 H+ + ProtoporphyrinogenIX <=> 6 H2O + Protoporphyrin  (cytosol)

66. rxn41598_c, EC 1.18.6.2
   12 Reduced-ferredoxins + 40 H2O + 40 ATP + N2 <=> 12 Oxidized-ferredoxins + 40 ADP + 40 Phosphate + 2 NH3 + 26 H+ + 3 H2  (cytosol)

67. nitrogenase (rxn10580_c)
   8 ferredoxin (reduced) 2[4Fe-4S] + 32 H2O + 32 ATP + N2 <=> 8 ferredoxin (oxidized) 2[4Fe-4S] + 32 ADP + 32 Phosphate + 2 NH3 + 22 H+ + H2  (cytosol)

68. indolepyruvate ferredoxin oxidoreductase (phenylpyvurate) (rxn10562_c)
   CoA + Phenylpyruvate + 2 ferredoxin (oxidized) 2[4Fe-4S] <=> CO2 + H+ + Phenylacetyl-CoA + 2 ferredoxin (reduced) 2[4Fe-4S]  (cytosol)

69. Fatty acid oxidation (octadecenoate) (rxn10643_c)
   octadecenoate + 8 H2O + ATP + 8 NAD + 9 CoA + 7 FAD <=> 7 FADH2 + 8 NADH + PPi + AMP + 9 Acetyl-CoA + 9 H+  (cytosol)

70. Fatty acid oxidation (double bond on odd num. carbon), peroxisomal (rxn09471_c)
   6 H2O + 6 NAD + 5 O2 + 6 CoA + Tetradecenoyl-CoA <=> 6 NADH + 7 Acetyl-CoA + 5 H2O2 + 7 H+  (cytosol)

71. fatty acid oxidation (tetradecansoyl-CoA), peroxisomal (rxn09463_c)
   3 H2O + 3 NAD + 3 O2 + 3 CoA + Lignoceroyl-CoA <=> 3 NADH + 3 Acetyl-CoA + 3 H2O2 + 3 H+ + strcoa  (cytosol)

72. stearoyl-CoA desaturase (n-C18:0CoA -> n-C18:1CoA) (rxn09458_c)
   strcoa + NADPH + O2 + 2 H+ <=> Octadecenoyl-CoA + 2 H2O + NADP  (cytosol)

73. fatty-acid--CoA ligase (octadecenoate) (rxn09448_c)
   ATP + CoA + octadecenoate <=> PPi + AMP + Octadecenoyl-CoA  (cytosol)

74. acyl carrier protein synthase, mitochondrial (rxn09532_c)
   H2O + CoA => Adenosine 3-5-bisphosphate + 2 H+ + Phosphopantetheine  (cytosol)

75. Aldehyde Dehydrogenase [Nad(P)+] (rxn36497_c), EC 1.2.1.3, 1.2.1.5
   NADH + octanoate => alpha-Tolualdehyde + H2O + NAD + 6 H+  (cytosol)

76. Methenyltetrahydrofolate cyclohydrolase (rxn34053_c), EC 3.5.4.9
   H2O + 5-Methyltetrahydrofolate => 4 H+ + 10-Formyltetrahydrofolate  (cytosol)

77. (E)-Octaprenyl-Diphosphate:Isopentenyl-Diphosphate Octaprenyltranstransferase (rxn05028_c), EC 2.5.1.-, 2.5.1.84, 2.5.1.85
   Farnesylfarnesylgeraniol + Isopentenyldiphosphate => Solanesyl diphosphate + PPi + H+  (cytosol)

78. OPPSYN-RXN (rxn38904_c), EC 2.5.1.-
   Solanesyl diphosphate + Isopentenyldiphosphate => (2E,6E,10E,14E,18E,22E,26E,30E,34E)-3,7,11,15,19,23,27,31,35,39-decamethyltetraconta-2,6,10,14,18,22,26,30,34,38-decaen-1-yl diphosphate + PPi + H+  (cytosol)

79. undecaprenyl-diphosphate synthase (rxn30322_c)
   Isopentenyldiphosphate + (2E,6E,10E,14E,18E,22E,26E,30E,34E)-3,7,11,15,19,23,27,31,35,39-decamethyltetraconta-2,6,10,14,18,22,26,30,34,38-decaen-1-yl diphosphate => PPi + H+ + Bactoprenyl diphosphate  (cytosol)

80. sn-glycerol 3-phosphate:ubiquinone oxidoreductase (rxn14017_c), EC 1.1.5.3
   Glycerol-3-phosphate + Q <=> Glycerone-phosphate + QH2  (cytosol)

81. Malonyl Coa 4 Coumaroyl Coa Malonyltransferase Cyclizing (rxn31420_c)
   38 H+ + 31 Malonyl-CoA + 27 4-Coumaroyl-CoA <=> 21 Isosalipurpol + 58 CoA + 21 CO2  (cytosol)

82. fatty-acid--CoA ligase (n-C24:0), peroxisomal (rxn09446_c)
   tetracosanoate + ATP + CoA => Lignoceroyl-CoA + PPi + AMP + H+  (cytosol)

83. DNA replication (dna_rxn)
   dATP + 0.5 dCTP + TTP + 0.5 dGTP + 4 ATP + H2O => DNA replication + 4 ADP + 4 Phosphate + PPi  (cytosol)

84. Nicotinate Nucleotide Pyrophosphate Phosphoribosyltransferase Carboxylating (rxn31437_c)
   3 Quinolinate + H+ + 5 PRPP => 6 PPi + 13 CO + 3 Nicotinate ribonucleotide  (cytosol)

85. phosphatidylglycerol phosphate phosphatase (n-C16:0) (rxn09104_c), EC 3.1.3.27
   Phosphatidylglycerophosphate dihexadecanoyl + H2O <=> Phosphate + H+ + Phosphatidylglycerol dihexadecanoyl  (cytosol)

86. rxn47401_c
   GTP + H+ + dTMP <=> GDP + dTDP  (cytosol)

87. 5',5'''-P-1,P-4-tetraphosphate phosphorylase (rxn12854_c)
   ADP + GTP + H+ <=> H2O + Phosphate + AppppA  (cytosol)

88. Peptidoglycan synthesis (peptidoglycan_rxn)
   Undecaprenyl-diphospho-N-acetylmuramoyl-(N-acetylglucosamine)-L-alanyl-gamma-D-glutamyl-L-lysyl-D-alanyl-D-alanine + Undecaprenyl-diphospho-N-acetylmuramoyl--N-acetylglucosamine-L-ala-D-glu-meso-2-6-diaminopimeloyl-D-ala-D-ala + 4 ATP + H2O => generic peptidoglycan (mass) + Bactoprenyl diphosphate + 0.5 D-Alanine + 4 ADP + 4 Phosphate  (cytosol)

89. Gram positive cell wall biosynthesis (GmPos_cellwall)
   0.05 Teichoic acid + 1.5 generic peptidoglycan (mass) => Cell Wall polymer  (cytosol)

90. rxn44864_c
   L-Tyrosine <=> Phenol + Dehydroalanine  (cytosol)

91. dCMP deaminase (CMP) (rxn10054_c), EC 3.5.4.12
   H2O + CMP + H+ <=> NH3 + UMP  (cytosol)

92. N-Acetyl-D-glucosamine(anhydrous)N-Acetylmuramyl-tripeptide amidase (rxn08073_c)
   N-Acetyl-D-glucosamine(anhydrous)N-Acetylmuramyl-tripeptide + H2O <=> N-Acetyl-D-glucosamine(anhydrous)N-Acetylmuramic acid + L-alanine-D-glutamate-meso-2,6-diaminoheptanedioate  (cytosol)

93. UDP-N-acetylmuramate:L-alanyl-gamma-D-glutamyl-meso-diaminopimelate ligase (rxn09358_c)
   L-alanine-D-glutamate-meso-2,6-diaminoheptanedioate + ATP + UDP-MurNAc <=> ADP + Phosphate + H+ + UDP-N-acetylmuramoyl-L-alanyl-D-gamma-glutamyl-meso-2-6-diaminopimelate  (cytosol)

94. N-Acetyl-D-glucosamine(anhydrous)N-Acetylmuramyl beta -1,4-N-acetylglucosaminidase (rxn08080_c)
   H2O + N-Acetyl-D-glucosamine(anhydrous)N-Acetylmuramic acid <=> 1,6-anhydrous-N-Acetylmuramate + N-Acetyl-D-glucosamine  (cytosol)

95. 1,6-anhydrous-N-Acetylmuramate kinase (rxn08136_c)
   1,6-anhydrous-N-Acetylmuramate + H2O + ATP <=> ADP + H+ + MurNAc 6-phosphate  (cytosol)

96. NTPase (rxn38902_c), EC 3.6.1.15
   H2O + dGTP <=> ADP + Phosphate + H+  (cytosol)

97. Pyridoxal 5'-Phosphate Synthase (Glutamine Hydrolyzing) (rxn23024_c), EC 4.3.3.6
   NH3 + ribose-5-phosphate + Glyceraldehyde3-phosphate => 4 H2O + Phosphate + Pyridoxal phosphate + H+  (cytosol)

98. palmitoyl-UDP-glucosyltransferase (monoglucosyl) (rxn10280_c)
   UDP-glucose + 1,2-Diacyl-sn-glycerol dihexadecanoyl <=> UDP + Monoglucosyl-1,2 dipalmitoylglycerol  (cytosol)

99. palmitoyl-UDP-glucosyltransferase (diglucosyl) (rxn10271_c)
   Monoglucosyl-1,2 dipalmitoylglycerol + UDP-glucose <=> Diglucosyl-1,2 dipalmitoylglycerol + UDP  (cytosol)

100. rxn11511 (rxn11511_c), EC 3.5.-.-
   Fructoselysine 6-phosphate + H2O <=> L-Lysine + D-glucose-6-phosphate  (cytosol)

101. aminopeptidase (pro-gly) (rxn08133_c), EC 3.4.11.2
   L-Prolinylglycine + H2O => Glycine + 2 H+ + L-Proline  (cytosol)

102. Phosphoenolpyruvate:protein-L-histidine N-pros-phosphotransferase (rxn06200_c), EC 2.7.3.9
   Phosphoenolpyruvate + Protein histidine <=> Pyruvate + Protein N-pros-phosphohistidine  (cytosol)

103. RNA transcription (rna_rxn)
   0.5 CTP + 0.5 UTP + 2 ATP + 0.5 GTP + H2O => RNA transcription + 2 ADP + 2 Phosphate + PPi  (cytosol)

104. Teichoic acid biosynthesis (teichoicacid_rxn)
   CDPglycerol + N-Acetyl-beta-D-mannosaminyl-1,4-N-acetyl-D- glucosaminyldiphosphoundecaprenol => CMP + Teichoic acid  (cytosol)

105. dATP:D-fructose 6-phosphotransferase (rxn15150_c), EC 2.7.1.1
   D-Fructose + dATP <=> H+ + dADP + 6-O-phosphonato-beta-D-fructofuranose  (cytosol)

106. Sodium Pump (rxn18910_c), EC 3.6.3.9, 7.2.2.l
   H2O [extracellular] + ATP [cytosol] + 2 K+ [extracellular] + 3 Na+ [extracellular] <=> ADP [cytosol] + Phosphate [cytosol] + H+ [cytosol] + 2 K+ [cytosol] + 3 Na+ [cytosol]

107. 5,6,7,8-Tetrahydrofolate:NADP+ oxidoreductase (rxn00687_c), EC 1.5.1.3
   NADP + Tetrahydrofolate => NADPH + 3 H+ + Folate  (cytosol)